PS (uditakankananonononono/mega27-02-virtual-cell): Cofactor and Prosthetic Group Biosynthesis
Organism: an organism or community that the file does not name
123 reactions and 115 genes.
The model file names no subsystems; reactions are grouped by the subsystem or pathway that their identifiers have in BiGG, VMH, KEGG or MetaCyc, so a group may be only a fragment of its pathway.

- Chorismate + L-Glutamine => 4-amino-4-deoxychorismate + L-Glutamate in the cytosol. 4-amino-4-deoxychorismate synthase (EC 2.6.1.85), encoded by Dsui_0001.
- 4-amino-4-deoxychorismate => 4-Aminobenzoate + H+ + Pyruvate in the cytosol. 4-aminobenzoate synthase (EC 4.1.3.38), encoded by Dsui_0001.
- 4-Aminobenzoate + 6-hydroxymethyl-dihydropterin pyrophosphate => Dihydropteroate + Diphosphate in the cytosol. Dihydropteroate synthase (EC 2.5.1.15), encoded by Dsui_3058.
- ATP + Dihydropteroate + L-Glutamate => ADP + 7,8-Dihydrofolate + H+ + Phosphate in the cytosol. Dihydrofolate synthase (EC 6.3.2.12, 6.3.2.17), encoded by Dsui_3189.
- 7,8-Dihydrofolate + H+ + NADPH <=> NADP+ + 5,6,7,8-Tetrahydrofolate in the cytosol. Dihydrofolate reductase (EC 1.5.1.3), encoded by Dsui_1240 or Dsui_3259.
- Glyceraldehyde 3-phosphate + H+ + Pyruvate => CO2 + 1-deoxy-D-xylulose 5-phosphate in the cytosol. 1-deoxy-D-xylulose 5-phosphate synthase (EC 2.2.1.7), encoded by Dsui_3510.
- 1-deoxy-D-xylulose 5-phosphate + H+ + NADPH => 2-C-methyl-D-erythritol 4-phosphate + NADP+ in the cytosol. 1-deoxy-D-xylulose reductoisomerase (EC 1.1.1.267), encoded by Dsui_2688.
- 2-C-methyl-D-erythritol 4-phosphate + CTP + H+ => 4-(cytidine 5'-diphospho)-2-C-methyl-D-erythritol + Diphosphate in the cytosol. 2-C-methyl-D-erythritol 4-phosphate cytidylyltransferase (EC 2.7.7.60), encoded by Dsui_2390.
- 4-(cytidine 5'-diphospho)-2-C-methyl-D-erythritol + ATP => 2-phospho-4-(cytidine 5'-diphospho)-2-C-methyl-D-erythritol + ADP + H+ in the cytosol. 4-(cytidine 5'-diphospho)-2-C-methyl-D-erythritol kinase (EC 2.7.1.148), encoded by Dsui_1034.
- 2-phospho-4-(cytidine 5'-diphospho)-2-C-methyl-D-erythritol => 2-C-methyl-D-erythritol 2,4-cyclodiphosphate + CMP in the cytosol. 2-C-methyl-D-erythritol 2,4-cyclodiphosphate synthase (EC 4.6.1.12), encoded by Dsui_2391.
- 2-C-methyl-D-erythritol 2,4-cyclodiphosphate + NADH => 1-hydroxy-2-methyl-2-(E)-butenyl 4-diphosphate + H2O + NAD+ in the cytosol. 2C-methyl-D-erythritol 2,4 cyclodiphosphate dehydratase, encoded by Dsui_3142.
- 1-hydroxy-2-methyl-2-(E)-butenyl 4-diphosphate + H+ + NADH => Dimethylallyl diphosphate + H2O + NAD+ in the cytosol. 1-hydroxy-2-methyl-2-(E)-butenyl 4-diphosphate reductase (dmpp) (EC 1.17.1.2), encoded by Dsui_1943 or Dsui_3494.
- Dimethylallyl diphosphate + Isopentenyl diphosphate => Geranyl diphosphate + Diphosphate in the cytosol. Dimethylallyltranstransferase (EC 2.5.1.1), encoded by Dsui_3509.
- Geranyl diphosphate + Isopentenyl diphosphate => Farnesyl diphosphate + Diphosphate in the cytosol. Geranyltranstransferase (EC 2.5.1.10), encoded by Dsui_3509.
- Farnesyl diphosphate + 5 Isopentenyl diphosphate => All-trans-Octaprenyl diphosphate + 5 Diphosphate in the cytosol. Octaprenyl pyrophosphate synthase (EC 2.5.1.90), encoded by Dsui_0162.
- 1,4-Dihydroxy-2-naphthoate + H+ + All-trans-Octaprenyl diphosphate => 2-Demethylmenaquinol 8 + CO2 + Diphosphate in the cytosol. 1,4-dihydroxy-2-naphthoate octaprenyltransferase (EC 2.5.1.74), encoded by Dsui_3320.
- 2-Demethylmenaquinol 8 + S-Adenosyl-L-methionine => S-Adenosyl-L-homocysteine + H+ + Menaquinol 8 in the cytosol. S-adenosylmethione:2-demthylmenaquinole methyltransferase (menaquinone 8) (EC 2.1.1.163), encoded by Dsui_0861.
- 4-Hydroxybenzoate + All-trans-Octaprenyl diphosphate => 3-Octaprenyl-4-hydroxybenzoate + Diphosphate in the cytosol. Hydroxybenzoate octaprenyltransferase (EC 2.5.1.39), encoded by Dsui_0303.
- 3-Octaprenyl-4-hydroxybenzoate + H+ => 2-Octaprenylphenol + CO2 in the cytosol. Octaprenyl-hydroxybenzoate decarboxylase (EC 4.1.1.98), encoded by Dsui_0302 or Dsui_0993.
- 2-Octaprenylphenol + 0.5 O2 => 2-Octaprenyl-6-hydroxyphenol in the cytosol. 2-Octaprenylphenol hydroxylase, encoded by Dsui_0672.
- 2-Octaprenylphenol + H+ + NADPH + O2 => 2-Octaprenyl-6-hydroxyphenol + H2O + NADP+ in the cytosol. 2-Octaprenylphenol hydroxylase (NADPH), encoded by Dsui_1092.
- Farnesyl diphosphate + 8 Isopentenyl diphosphate + H+ => 8 Diphosphate + Undecaprenyl diphosphate in the cytosol. Undecaprenyl diphosphate synthase (EC 2.5.1.31), encoded by Dsui_2690.
- 1-hydroxy-2-methyl-2-(E)-butenyl 4-diphosphate + H+ + NADH => H2O + Isopentenyl diphosphate + NAD+ in the cytosol. 1-hydroxy-2-methyl-2-(E)-butenyl 4-diphosphate reductase (ipdp) (EC 1.17.1.2), encoded by Dsui_1943 or Dsui_3494.
- 1-deoxy-D-xylulose 5-phosphate + NAD+ + O-Phospho-4-hydroxy-L-threonine => CO2 + 2 H2O + H+ + NADH + Pyridoxine 5'-phosphate + Phosphate in the cytosol. Pyridoxine 5'-phosphate synthase, encoded by Dsui_2463 or (Dsui_1585 and Dsui_2463).
- NAD+ + Pyridoxine 5'-phosphate => H+ + NADH + Pyridoxal 5'-phosphate in the cytosol. Pyridoxine 5'-phosphate oxidase (anaerboic, no gene assigned.
- D-Alanine + Pyridoxal 5'-phosphate => Pyridoxamine 5'-phosphate + Pyruvate in the cytosol. D-alanine transaminase, encoded by Dsui_1265.
- L-Alanine + Pyridoxal 5'-phosphate => Pyridoxamine 5'-phosphate + Pyruvate in the cytosol. Alanine transaminase, encoded by Dsui_1265.
- ATP + L-Cysteine + 1-deoxy-D-xylulose 5-phosphate + L-Tyrosine => 4-Hydroxy-benzyl alcohol + 4-Methyl-5-(2-phosphoethyl)-thiazole + L-Alanine + AMP + CO2 + H2O + H+ + Diphosphate in the cytosol. Thiazole phosphate synthesis, encoded by Dsui_0712 or Dsui_1346 or Dsui_2371 or (Dsui_1013 and Dsui_1014) or (Dsui_1013 and Dsui_1014 and Dsui_2371).
- 2-Methyl-4-amino-5-hydroxymethylpyrimidine diphosphate + 4-Methyl-5-(2-phosphoethyl)-thiazole + H+ => Diphosphate + Thiamin monophosphate in the cytosol. Thiamine-phosphate diphosphorylase (EC 2.5.1.3), encoded by Dsui_0663.
- ATP + Thiamin monophosphate => ADP + Thiamine diphosphate in the cytosol. Thiamine-phosphate kinase (EC 2.7.4.16), encoded by Dsui_0712.
- H2O + Thiamine diphosphate => H+ + Phosphate + Thiamin monophosphate in the cytosol. Thiamin pyrophosphatase (EC 3.6.1.-, 3.6.1.15), encoded by Dsui_3338.
- L-Alanine + H+ + Pimeloyl-CoA <=> 8-Amino-7-oxononanoate + CO2 + CoA in the cytosol. 8-amino-7-oxononanoate synthase (EC 2.3.1.47), no gene assigned.
- 8-Amino-7-oxononanoate + S-Adenosyl-L-methionine <=> S-Adenosyl-4-methylthio-2-oxobutanoate + 7,8-Diaminononanoate in the cytosol. Adenosylmethionine-8-amino-7-oxononanoate transaminase (EC 2.6.1.62), encoded by Dsui_2880.
- ATP + CO2 + 7,8-Diaminononanoate => ADP + Dethiobiotin + 3 H+ + Phosphate in the cytosol. Dethiobiotin synthase (EC 6.3.3.3), encoded by Dsui_2884.
- Dethiobiotin + 2 Sulfur <=> Biotin + Hydrogen sulfide in the cytosol. Biotin synthase (EC 2.8.1.6), encoded by Dsui_1297.
- S-Adenosyl-L-methionine + Dethiobiotin + Sulfur => Biotin + 5'-Deoxyadenosine + H+ + L-Methionine in the cytosol. Biotin synthase (EC 2.8.1.6), encoded by Dsui_1297.
- 5'-Deoxyadenosine + H2O => 5'-deoxyribose + Adenine in the cytosol. 5'-deoxyadenosine nuclosidase, no gene assigned.
- ATP + L-Cysteine + L-Glutamate => ADP + Gamma-L-Glutamyl-L-cysteine + H+ + Phosphate in the cytosol. Gamma-glutamylcysteine synthetase (EC 6.3.2.2), no gene assigned.
- ATP + Gamma-L-Glutamyl-L-cysteine + Glycine => ADP + Reduced glutathione + H+ + Phosphate in the cytosol. Glutathione synthetase (EC 6.3.2.3), encoded by Dsui_0746.
- Oxidized glutathione + H+ + NADPH <=> 2 Reduced glutathione + NADP+ in the cytosol. Glutathione oxidoreductase (EC 1.8.1.7), no gene assigned.
- ATP + L-Glutamate + TRNA (Glu) => AMP + L-Glutamyl-tRNA(Glu) + Diphosphate in the cytosol. Glutamyl-tRNA synthetase (EC 6.1.1.17, 6.1.1.24), encoded by Dsui_1040 or Dsui_2789.
- L-Glutamyl-tRNA(Glu) + H+ + NADPH => L-Glutamate 1-semialdehyde + NADP+ + TRNA (Glu) in the cytosol. Glutamyl-tRNA reductase (EC 1.2.1.70), encoded by Dsui_0121.
- L-Glutamate 1-semialdehyde <=> 5-Amino-4-oxopentanoate in the cytosol. Glutamate-1-semialdehyde aminotransferase (EC 5.4.3.8), encoded by Dsui_0664.
- 2 5-Amino-4-oxopentanoate => 2 H2O + H+ + Porphobilinogen in the cytosol. Porphobilinogen synthase (EC 4.2.1.24), encoded by Dsui_1306.
- H2O + 4 Porphobilinogen => Hydroxymethylbilane + 4 Ammonium in the cytosol. Hydroxymethylbilane synthase (EC 2.5.1.61, 4.3.1.8), encoded by Dsui_1602.
- Hydroxymethylbilane => H2O + Uroporphyrinogen III in the cytosol. Uroporphyrinogen-III synthase (EC 4.2.1.75), encoded by Dsui_1601.
- 2 S-Adenosyl-L-methionine + Uroporphyrinogen III => 2 S-Adenosyl-L-homocysteine + Dihydrosirohydrochlorin + H+ in the cytosol. Uroporphyrinogen methyltransferase (EC 2.1.1.107), encoded by Dsui_1600 or Dsui_3319.
- Dihydrosirohydrochlorin + NAD+ => H+ + NADH + Sirohydrochlorin in the cytosol. Sirohydrochlorin dehydrogenase (NAD) (EC 1.3.1.76), encoded by Dsui_3319.
- Fe2+ + Sirohydrochlorin => 3 H+ + Siroheme in the cytosol. Sirohydrochlorin ferrochelatase (EC 4.99.1.4), encoded by Dsui_3319.
- 4 H+ + Uroporphyrinogen III => 4 CO2 + Coproporphyrinogen III in the cytosol. Uroporphyrinogen decarboxylase (uroporphyrinogen III) (EC 4.1.1.37), encoded by Dsui_0806.
- Coproporphyrinogen III + 2 H+ + O2 => 2 CO2 + 2 H2O + Protoporphyrinogen IX in the cytosol. Coproporphyrinogen oxidase (O2 required) (EC 1.3.3.3), encoded by Dsui_0786 or Dsui_1597.
- 1.5 O2 + Protoporphyrinogen IX => 3 H2O + Protoporphyrin in the cytosol. Protoporphyrinogen oxidase (aerobic) (EC 1.3.3.4), encoded by Dsui_0119 or Dsui_0607 or Dsui_1599.
- Fe2+ + Protoporphyrin => 2 H+ + Protoheme in the cytosol. Ferrochelatase (EC 4.99.1.1), encoded by Dsui_3075.
- 2 S-Adenosyl-L-methionine + Coproporphyrinogen III => 2 CO2 + 2 5'-Deoxyadenosine + 2 L-Methionine + Protoporphyrinogen IX in the cytosol. Oxygen Independent coproporphyrinogen-III oxidase (EC 1.3.98.3, 1.3.99.22), encoded by Dsui_0491 or Dsui_1647.
- L-Glutamate 1-semialdehyde + H2O + NADP+ => L-Glutamate + 2 H+ + NADPH in the cytosol. GSEALD, no gene assigned.
- L-Glutamate + 2-Oxo-3-hydroxy-4-phosphobutanoate <=> 2-Oxoglutarate + O-Phospho-4-hydroxy-L-threonine in the cytosol. O-Phospho-4-hydroxy-L-threonine:2-oxoglutarate aminotransferase (EC 2.6.1.52), encoded by Dsui_1939.
- 2-Oxoglutarate + H+ + Isochorismate => 2-succinyl-5-enolpyruvyl-6-hydroxy-3-cyclohexene-1-carboxylate + CO2 in the cytosol. 2-succinyl-5-enolpyruvyl-6-hydroxy-3-cyclohexene-1-carboxylate synthase (EC 2.2.1.9), no gene assigned.
- 2-succinyl-5-enolpyruvyl-6-hydroxy-3-cyclohexene-1-carboxylate => 2-Succinyl-6-hydroxy-2,4-cyclohexadiene-1-carboxylate + Pyruvate in the cytosol. 2-succinyl-6-hydroxy-2,4-cyclohexadiene 1-carboxylate synthase (EC 4.2.99.20), encoded by Dsui_2819.
- 2-Succinyl-6-hydroxy-2,4-cyclohexadiene-1-carboxylate => H2O + O-Succinylbenzoate in the cytosol. O-succinylbenzoate-CoA synthase (EC 4.2.1.113), no gene assigned.
- ATP + CoA + O-Succinylbenzoate => AMP + Diphosphate + O-Succinylbenzoyl-CoA in the cytosol. O-succinylbenzoate-CoA ligase (EC 6.2.1.26), encoded by Dsui_2920.
- H+ + O-Succinylbenzoyl-CoA => 1,4-dihydroxy-2-napthoyl-CoA + H2O in the cytosol. 1,4-dihydroxy-2-napthoyl-CoA synthase, encoded by Dsui_2913.
- 1,4-dihydroxy-2-napthoyl-CoA + H2O => CoA + 1,4-Dihydroxy-2-naphthoate + H+ in the cytosol. 1,4-dihydroxy-2-napthoyl-CoA thioesterase, encoded by Dsui_0483 or Dsui_2298.
- O-Succinylbenzoyl-CoA => CoA + 1,4-Dihydroxy-2-naphthoate in the cytosol. Naphthoate synthase (EC 4.1.3.36), encoded by Dsui_2913.
- Adenosyl cobinamide + ATP => Adenosyl cobinamide phosphate + ADP + H+ in the cytosol. Adenosyl cobinamide kinase (EC 2.7.1.156), encoded by Dsui_0473.
- 2-Demethylmenaquinone 8 + S-Adenosyl-L-methionine => S-Adenosyl-L-homocysteine + H+ + Menaquinone 8 in the cytosol. S-adenosylmethione:2-demethylmenaquinone methyltransferase, encoded by Dsui_0861 or Dsui_2055.
- L-Aspartate + Menaquinone 8 => H+ + Iminoaspartate + Menaquinol 8 in the cytosol. L-aspartate oxidase, encoded by Dsui_2452.
- Dihydroxyacetone phosphate + Iminoaspartate => 2 H2O + Phosphate + Quinolinate in the cytosol. Quinolinate synthase (EC 2.5.1.72), encoded by Dsui_1043.
- 2 H+ + 5-Phospho-alpha-D-ribose 1-diphosphate + Quinolinate => CO2 + Nicotinate D-ribonucleotide + Diphosphate in the cytosol. Nicotinate-nucleotide diphosphorylase (carboxylating) (EC 2.4.2.19), encoded by Dsui_0566 or Dsui_2901.
- 5-amino-1-(5-phospho-D-ribosyl)imidazole + H2O + NAD+ => 4-Amino-2-methyl-5-phosphomethylpyrimidine + 2 Formate + 3 H+ + NADH in the cytosol. 4-amino-2-methyl-5-phosphomethylpyrimidine synthetase, encoded by Dsui_0422.
- 4-Amino-2-methyl-5-phosphomethylpyrimidine + ATP => 2-Methyl-4-amino-5-hydroxymethylpyrimidine diphosphate + ADP in the cytosol. Phosphomethylpyrimidine kinase (EC 2.7.4.7), encoded by Dsui_0662.
- 2-Methyl-4-amino-5-hydroxymethylpyrimidine diphosphate + H2O => 4-Amino-2-methyl-5-phosphomethylpyrimidine + H+ + Phosphate in the cytosol. 2-Methyl-4-amino-5-hydroxymethylpyrimidine diphosphatase, encoded by Dsui_3338.
- L-Aspartate + H+ => Beta-Alanine + CO2 in the cytosol. Aspartate 1-decarboxylase (EC 4.1.1.11, 4.1.1.15), encoded by Dsui_1469.
- Beta-Alanine + ATP + (R)-Pantoate => AMP + H+ + (R)-Pantothenate + Diphosphate in the cytosol. Pantothenate synthase (EC 6.3.2.1), encoded by Dsui_1470.
- ATP + (R)-Pantothenate => D-4'-Phosphopantothenate + ADP + H+ in the cytosol. Pantothenate kinase (EC 2.7.1.33), encoded by Dsui_1053.
- D-4'-Phosphopantothenate + CTP + L-Cysteine => N-((R)-4-Phosphopantothenoyl)-L-cysteine + CMP + H+ + Diphosphate in the cytosol. Phosphopantothenate-cysteine ligase (EC 6.3.2.5), encoded by Dsui_1538.
- N-((R)-4-Phosphopantothenoyl)-L-cysteine + H+ => CO2 + Pantetheine 4'-phosphate in the cytosol. Phosphopantothenoylcysteine decarboxylase (EC 4.1.1.36), encoded by Dsui_1538.
- ATP + H+ + Pantetheine 4'-phosphate => Dephospho-CoA + Diphosphate in the cytosol. Pantetheine-phosphate adenylyltransferase (EC 2.7.7.3), encoded by Dsui_1028.
- ATP + Dephospho-CoA => ADP + CoA + H+ in the cytosol. Dephospho-CoA kinase (EC 2.7.1.24), encoded by Dsui_1056.
- L-Aspartate + Ubiquinone-8 => H+ + Iminoaspartate + Ubiquinol-8 in the cytosol. L-aspartate oxidase, encoded by Dsui_2452.
- L-Aspartate + Fumarate => H+ + Iminoaspartate + Succinate in the cytosol. L-aspartate oxidase (EC 1.5.99), encoded by Dsui_2452.
- L-Aspartate + O2 => Hydrogen peroxide + H+ + Iminoaspartate in the cytosol. L-aspartate oxidase (EC 1.4.3.16), encoded by Dsui_2452.
- ATP + CoA + Pimelate => AMP + Pimeloyl-CoA + Diphosphate in the cytosol. 6-carboxyhexanoate-CoA ligase (EC 6.2.1.14), no gene assigned.
- Chorismate => 4-Hydroxybenzoate + Pyruvate in the cytosol. Chorismate pyruvate lyase (EC 4.1.3.40), encoded by Dsui_3290.
- D-Ribulose 5-phosphate => 3,4-dihydroxy-2-butanone 4-phosphate + Formate in the cytosol. 3,4-Dihydroxy-2-butanone-4-phosphate synthase (EC 4.1.99.12), encoded by Dsui_0715.
- 4-(1-D-Ribitylamino)-5-aminouracil + 3,4-dihydroxy-2-butanone 4-phosphate => 6,7-Dimethyl-8-(1-D-ribityl)lumazine + 2 H2O + Phosphate in the cytosol. Riboflavin synthase (EC 2.5.1.78, 2.5.1.9), encoded by Dsui_0714 or Dsui_0716.
- 2 6,7-Dimethyl-8-(1-D-ribityl)lumazine => 4-(1-D-Ribitylamino)-5-aminouracil + Riboflavin C17H20N4O6 in the cytosol. Riboflavin synthase (EC 2.5.1.9), encoded by Dsui_0714 or Dsui_0716.
- ATP + Riboflavin C17H20N4O6 => ADP + FMN C17H19N4O9P + H+ in the cytosol. Riboflavin kinase (EC 2.7.1.26), encoded by Dsui_3499.
- ATP + FMN C17H19N4O9P + H+ => FAD + Diphosphate in the cytosol. FMN adenylyltransferase (EC 2.7.7.2), encoded by Dsui_1375 or Dsui_3499.
- FMN C17H19N4O9P + H+ + NADH => Reduced FMN + NAD+ in the cytosol. FMN reductase (EC 1.5.1.-, 1.5.1.36, 1.5.1.39, 1.5.1.41, 1.5.1.42), encoded by Dsui_2127.
- 2,3-dihydroxybenzoylserine + H2O => 2,3-Dihydroxybenzoate + L-Serine in the cytosol. 2 3 dihydroxybenzoylserine hydrolase, no gene assigned.
- 2,3-Dihydro-2,3-dihydroxybenzoate + NAD+ <=> 2,3-Dihydroxybenzoate + H+ + NADH in the cytosol. 2,3-dihydro-2,3-dihydroxybenzoate dehydrogenase (EC 1.3.1.28), encoded by Dsui_2538.
- D-Erythrose 4-phosphate + H2O + NAD+ <=> 4-Phospho-D-erythronate + 2 H+ + NADH in the cytosol. Erythrose 4-phosphate dehydrogenase (EC 1.2.1.72), encoded by Dsui_1558 or Dsui_1560.
- 4-Phospho-D-erythronate + NAD+ <=> H+ + NADH + 2-Oxo-3-hydroxy-4-phosphobutanoate in the cytosol. Erythronate 4-phosphate (4per) dehydrogenase (EC 1.1.1.290), no gene assigned.
- ATP + GDP => AMP + H+ + Guanosine 3',5'-bis(diphosphate) in the cytosol. GDP diphosphokinase (EC 2.7.6.5), encoded by Dsui_0500 or Dsui_2816.
- H2O + Guanosine 3',5'-bis(diphosphate) => GDP + Diphosphate in the cytosol. Guanosine-3',5'-bis(diphosphate) 3'-diphosphatase (EC 3.1.7.2), encoded by Dsui_0500.
- Reduced glutathione + H2O => Cys Gly + L-Glutamate in the periplasm. Glutathione hydralase (periplasmic) (EC 3.4.19.13), no gene assigned.
- GTP + H2O => 2-Amino-4-hydroxy-6-(erythro-1,2,3-trihydroxypropyl)dihydropteridine triphosphate + Formate + H+ in the cytosol. GTP cyclohydrolase I (EC 3.5.4.16), encoded by Dsui_3511.
- 2-Amino-4-hydroxy-6-(erythro-1,2,3-trihydroxypropyl)dihydropteridine triphosphate + H2O => Dihydroneopterin monophosphate + H+ + Diphosphate in the cytosol. Dihydroneopterin triphosphate pyrophosphatase (EC 3.6.1.67), encoded by Dsui_1059 or Dsui_1312 or Dsui_1325 or Dsui_1625 or Dsui_3092.
- Dihydroneopterin monophosphate + H2O => Dihydroneopterin + Phosphate in the cytosol. Dihydroneopterin monophosphate dephosphorylase (EC 3.6.1.-), encoded by Dsui_1325 or Dsui_1625 or Dsui_3092.
- Dihydroneopterin <=> 6-hydroxymethyl dihydropterin + Glycolaldehyde in the cytosol. Dihydroneopterin aldolase reversible (EC 4.1.2.25), encoded by Dsui_1215.
- 6-hydroxymethyl dihydropterin + ATP => 6-hydroxymethyl-dihydropterin pyrophosphate + AMP + H+ in the cytosol. 6-hydroxymethyl-dihydropterin pyrophosphokinase (EC 2.7.6.3), encoded by Dsui_1514.
- GTP + 3 H2O => 2,5-Diamino-6-(ribosylamino)-4-(3H)-pyrimidinone 5'-phosphate + Formate + 2 H+ + Diphosphate in the cytosol. GTP cyclohydrolase II (25drapp) (EC 3.5.4.25), encoded by Dsui_0715 or Dsui_0717.
- 2,5-Diamino-6-(ribosylamino)-4-(3H)-pyrimidinone 5'-phosphate + H2O + H+ => 5-Amino-6-(5'-phosphoribosylamino)uracil + Ammonium in the cytosol. Diaminohydroxyphosphoribosylaminopryrimidine deaminase (25drapp) (EC 3.5.4.26), encoded by Dsui_1267.
- 5-Amino-6-(5'-phosphoribosylamino)uracil + H+ + NADPH => 5-Amino-6-(5'-phosphoribitylamino)uracil + NADP+ in the cytosol. 5-amino-6-(5-phosphoribosylamino)uracil reductase (EC 1.1.1.193), encoded by Dsui_1267.
- 5-Amino-6-(5'-phosphoribitylamino)uracil + H2O => 4-(1-D-Ribitylamino)-5-aminouracil + Phosphate in the cytosol. Pyrimidine phosphatase (EC 3.1.3.-, 3.1.3.104), encoded by Dsui_1458 or Dsui_3294.
- ATP + GTP => AMP + Guanosine 3'-diphosphate 5'-triphosphate + H+ in the cytosol. GTP diphosphokinase (EC 2.7.6.5), encoded by Dsui_2816.
- Guanosine 3'-diphosphate 5'-triphosphate + H2O => GTP + Diphosphate in the cytosol. Guanosine 3'-diphosphate 5'-triphosphate 3'-diphosphatase (EC 3.1.7.2), encoded by Dsui_0500.
- Guanosine 3'-diphosphate 5'-triphosphate + H2O => H+ + Phosphate + Guanosine 3',5'-bis(diphosphate) in the cytosol. Guanosine-5'-triphosphate,3'-diphosphate diphosphatase (EC 3.6.1.11, 3.6.1.40), encoded by Dsui_2813.
- 4-Amino-5-hydroxymethyl-2-methylpyrimidine + ATP => 4-Amino-2-methyl-5-phosphomethylpyrimidine + ADP + H+ in the cytosol. Hydroxymethylpyrimidine kinase (ATP) (EC 2.7.1.49), encoded by Dsui_0662.
- Chorismate <=> Isochorismate in the cytosol. Isochorismate synthase (EC 5.4.4.2), encoded by Dsui_2921.
- H2O + Isochorismate => 2,3-Dihydro-2,3-dihydroxybenzoate + Pyruvate in the cytosol. Isochorismatase (EC 3.3.2.1), encoded by Dsui_2311.
- ATP + L-Threonine => ADP + H+ + L-Threonine O-3-phosphate in the cytosol. L threonine kinase (EC 2.7.1.177), encoded by Dsui_0496 or Dsui_1522.
- H+ + L-Threonine O-3-phosphate => D-1-Aminopropan-2-ol O-phosphate + CO2 in the cytosol. L threonine phosphate decarboxylase (EC 4.1.1.81), no gene assigned.
- 3-Methyl-2-oxobutanoate + H2O + 5,10-Methylenetetrahydrofolate => 2-Dehydropantoate + 5,6,7,8-Tetrahydrofolate in the cytosol. 3-methyl-2-oxobutanoate hydroxymethyltransferase (EC 2.1.2.11), encoded by Dsui_1471.
- 2-Dehydropantoate + H+ + NADPH => NADP+ + (R)-Pantoate in the cytosol. 2-dehydropantoate 2-reductase (EC 1.1.1.169), encoded by Dsui_3527.
- H2O + NAD+ => AMP + 2 H+ + NMN in the cytosol. NAD diphosphatase (EC 3.6.1.22, 3.6.1.9), encoded by Dsui_1703 or Dsui_2701 or Dsui_3348.
- ATP + H+ + NMN => NAD+ + Diphosphate in the cytosol. Nicotinamide-nucleotide adenylyltransferase (EC 2.7.7.1, 2.7.7.18), encoded by Dsui_0453.
- H2O + NMN => Ammonium + Nicotinate D-ribonucleotide in the cytosol. Nicotinamide-nucleotide amidase (EC 3.5.1.42), encoded by Dsui_0710.
- ATP + NAD+ => ADP + H+ + NADP+ in the cytosol. NAD kinase (EC 2.7.1.23), encoded by Dsui_3073.
- H2O + NAD+ => ADPribose + H+ + Nicotinamide in the cytosol. NAD nucleosidase (EC 3.2.2.5, 3.2.2.6, 3.5.1.-), no gene assigned.
- H2O + Nicotinamide => Nicotinate + Ammonium in the cytosol. Nicotinamidase (EC 3.5.1.19), encoded by Dsui_3427.
- ATP + Deamino-NAD+ + Ammonium => AMP + H+ + NAD+ + Diphosphate in the cytosol. NAD synthase (nh3) (EC 6.3.1.5, 6.3.5.1), encoded by Dsui_1686.
- H2O + NMN => Phosphate + N Ribosylnicotinamide in the extracellular space. Nmn hydrolysis (EC 3.1.3.-, 3.1.3.5), encoded by Dsui_2137.

Genes: Dsui_3338, Dsui_0001, Dsui_0473, Dsui_1265, Dsui_2880, Dsui_0861, Dsui_2055, Dsui_0422, Dsui_1267, Dsui_1469, Dsui_2452, Dsui_1297, Dsui_1034, Dsui_3290, Dsui_0786, Dsui_1597, Dsui_0491, Dsui_1647, Dsui_0715, Dsui_2884, Dsui_2538, Dsui_1240, Dsui_3259, Dsui_3189, Dsui_3320, Dsui_2913, Dsui_0483, Dsui_2298, Dsui_1215, Dsui_3058, Dsui_3509, Dsui_1943, Dsui_3494, Dsui_1325, Dsui_1625, Dsui_3092, Dsui_1059, Dsui_1312, Dsui_1056, Dsui_3527, Dsui_2688, Dsui_3510, Dsui_1558, Dsui_1560, Dsui_3075, Dsui_1375, Dsui_3499, Dsui_2127, Dsui_0664, Dsui_0500, Dsui_2816, Dsui_0121, Dsui_1040, Dsui_2789, Dsui_0746, Dsui_3511, Dsui_0717, Dsui_2813, Dsui_0303, Dsui_1602, Dsui_0662, Dsui_1514, Dsui_2921, Dsui_2311, Dsui_0496, Dsui_1522, Dsui_3142, Dsui_2391, Dsui_2390, Dsui_1471, Dsui_1703, Dsui_2701, Dsui_3348, Dsui_3073, Dsui_1686, Dsui_0453, Dsui_0710, Dsui_2137, Dsui_3427, Dsui_0566, Dsui_2901, Dsui_0162, Dsui_1939, Dsui_0302, Dsui_0993, Dsui_0672, Dsui_1092, Dsui_1470, Dsui_2463, Dsui_1585, Dsui_1458, Dsui_3294, Dsui_1053, Dsui_1306, Dsui_1538, Dsui_0119, Dsui_0607, Dsui_1599, Dsui_1028, Dsui_1043, Dsui_0714, Dsui_0716, Dsui_2819, Dsui_3319, Dsui_2920, Dsui_0712, Dsui_1346, Dsui_2371, Dsui_1013, Dsui_1014, Dsui_0663, Dsui_2690, Dsui_1600, Dsui_1601, Dsui_0806